Biotin metabolism in Helicobacter pylori R055a
Subsystem of AGORA2 Helicobacter pylori R055a, a genome-scale metabolic model of Helicobacter pylori R055a, version 2.01. It holds 8 reactions and 8 genes.
Reactions are grouped by the subsystem they have in other AGORA2 strains.

1. 8-amino-7-oxononanoate synthase (AOXSr), EC 2.3.1.47
   L-alanine + H+ + Pimeloyl-CoA <-> 8-Amino-7-oxononanoate + CO2 + CoA  (cytoplasm)

2. adenosylmethionine-8-amino-7-oxononanoate transaminase (AMAOTr), EC 2.6.1.62
   8-Amino-7-oxononanoate + S-Adenosyl-L-methionine <-> S-Adenosyl-4-methylthio-2-oxobutanoate + 7,8-Diaminononanoate  (cytoplasm)
   Genes: 1145117.3.1206.peg

3. dethiobiotin synthase (DBTS), EC 6.3.3.3
   ATP + CO2 + 7,8-Diaminononanoate -> ADP + Dethiobiotin + 3 H+ + phosphate  (cytoplasm)
   Genes: 1145117.3.203.peg

4. Biotin synthase (BTS4), EC 2.8.1.6
   S-Adenosyl-L-methionine + Dethiobiotin + Sulfur -> Biotin + 5-Deoxyadenosine + H+ + L-methionine  (cytoplasm)
   Genes: 1145117.3.1589.peg

5. Biotin sulfoxide reductase (BSORx), EC 1.-.-.-
   d-biotin d-sulfoxide + H+ + NADH -> Biotin + H2O + NAD+  (cytoplasm)
   Genes: WP_000028273.1 or OUQ_RS05325

6. Biotin sulfoxide reductase (BSORy), EC 1.-.-.-
   d-biotin d-sulfoxide + H+ + NADPH -> Biotin + H2O + NADP+  (cytoplasm)
   Genes: OUQ_RS05325 or WP_000028273.1

7. biotin-carboxyl-carrier-protein:carbon-dioxide ligase (ADP-forming) (BTNCLi)
   Holocarboxylase (biotin covalent bound to Lys residue of apoC) + ATP + Bicarbonate -> ADP + Carboxybiotin-carboxyl-carrier protein + H+ + phosphate  (cytoplasm)
   Genes: OUQ_RS08245 and unknown gene and OUQ_RS08240 and unknown gene

8. Malonyl-CoA methyltransferase BioC (MALCOAMT), EC 2.1.1.197
   S-Adenosyl-L-methionine + Malonyl-CoA -> S-Adenosyl-L-homocysteine + Malonyl-CoA methyl ester  (cytoplasm)
   Genes: 1145117.3.1449_2.peg

Genes: 1145117.3.1206.peg, WP_000028273.1, OUQ_RS05325, OUQ_RS08245, OUQ_RS08240, 1145117.3.1589.peg, 1145117.3.203.peg, 1145117.3.1449_2.peg